A KEGG organism pathway
Organism: Mycobacterium tuberculosis variant microti (Prokaryotes > Bacteria > Actinomycetota > Mycobacterium)
Genes are placed on KEGG's reference pathway by orthology. The organism may not use every step.

## Reactions
5-Carboxy-2-pentenoyl-CoA => (3S)-3-Hydroxyadipyl-CoA. 5-Carboxy-2-pentenoyl-CoA + H2O <=> (3S)-3-Hydroxyadipyl-CoA (R06942, EC 4.2.1.17). Catalysed by enoyl-CoA hydratase: RN08_1202, RN08_1647, RN08_2751, RN08_3350; 3-hydroxyacyl-CoA dehydrogenase / enoyl-CoA hydratase / 3-hydroxybutyryl-CoA epimerase: RN08_0956.
(3S)-3-Hydroxyadipyl-CoA => 3-Oxoadipyl-CoA. (3S)-3-Hydroxyadipyl-CoA + NAD+ <=> 3-Oxoadipyl-CoA + NADH + H+ (R06941, EC 1.1.1.35). Catalysed by 3-hydroxyacyl-CoA dehydrogenase / enoyl-CoA hydratase / 3-hydroxybutyryl-CoA epimerase: RN08_0956.
Cyclohexane => Cyclohexanol. Cyclohexane + Oxygen + NADH + H+ <=> Cyclohexanol + NAD+ + H2O (R06945, EC 1.14.15.3). Catalysed by alkane 1-monooxygenase: RN08_3588.

Name of this pathway: Caprolactam degradation - Mycobacterium tuberculosis variant microti
KEGG pathway mmic00930
Class: Metabolism > Xenobiotics biodegradation and metabolism
